Cardiolipin Biosynthesis CL(i-14:0/i-17:0/i-14:0/i-22:0) (SMP0063388, PW064347)

Organism: Homo sapiens
Category: Disease

Summary
Cardiolipin (CL) is an important component of the inner mitochondrial membrane where it constitutes about 20% of the total lipid composition. It is essential for the optimal function of numerous enzymes that are involved in mitochondrial energy metabolism. (Wikipedia) Cardiolipin biosynthesis occurs mainly in the mitochondria, but there also exists an alternative synthesis route for CDP-diacylglycerol that takes place in the endoplasmic reticulum. This second route may supplement this pathway. All membrane-localized enzymes are coloured dark green in the image. First, dihydroxyacetone phosphate (or glycerone phosphate) from glycolysis is used by the cytosolic enzyme glycerol-3-phosphate dehydrogenase [NAD(+)] to synthesize sn-glycerol 3-phosphate. Second, the mitochondrial outer membrane enzyme glycerol-3-phosphate acyltransferase esterifies an acyl-group to the sn-1 position of sn-glycerol 3-phosphate to form 1-acyl-sn-glycerol 3-phosphate (lysophosphatidic acid or LPA). Third, the enzyme 1-acyl-sn-glycerol-3-phosphate acyltransferase converts LPA into phosphatidic acid (PA or 1,2-diacyl-sn-glycerol 3-phosphate) by esterifying an acyl-group to the sn-2 position of the glycerol backbone. PA is then transferred to the inner mitochondrial membrane to continue cardiolipin synthesis. Fourth, magnesium-dependent phosphatidate cytidylyltransferase catalyzes the conversion of PA into CDP-diacylglycerol. Fifth, CDP-diacylglycerol--glycerol-3-phosphate 3-phosphatidyltransferase synthesizes phosphatidylglycerophosphate (PGP). Sixth, phosphatidylglycerophosphatase and protein-tyrosine phosphatase dephosphorylates PGP to form phosphatidylglycerol (PG). Last, cardiolipin synthase catalyzes the synthesis of cardiolipin by transferring a phosphatidyl group from a second CDP-diacylglycerol to PG. It requires a divalent metal cation cofactor. Newly synthesized cardiolipins undergo remodeling, a process carried out by the enzyme tafazzin. A mutated tafazzin gene disrupts this post-synthetic remodeling and causes Barth syndrome (BTHS), an X-linked human disease (PMID: 16973164). BTHS patients seem to lack acyl specificity and consequently, many potential cardiolipin species can exist (PMID: 16226238).

Proteins
Phosphatidate cytidylyltransferase 2 (CDS2, O95674); Cardiolipin synthase (CRLS1, Q9UJA2); CDP-diacylglycerol--glycerol-3-phosphate 3-phosphatidyltransferase, mitochondrial (PGS1, Q32NB8); Glycerol-3-phosphate acyltransferase 1, mitochondrial (GPAM, Q9HCL2); Glycerol-3-phosphate dehydrogenase [NAD(+)], cytoplasmic (GPD1, P21695); Phosphatidylglycerophosphatase and protein-tyrosine phosphatase 1 (PTPMT1, Q8WUK0); 1-acyl-sn-glycerol-3-phosphate acyltransferase epsilon (AGPAT5, Q9NUQ2)

Metabolites
CDP-DG(i-14:0/i-17:0); CDP-DG(i-14:0/i-22:0); CL(i-14:0/i-17:0/i-14:0/i-22:0); Coenzyme A; Cytidine monophosphate; Cytidine triphosphate; Dihydroxyacetone phosphate; Glycerol 3-phosphate; Hydrogen Ion; Isoheptadecanoyl-CoA; Isotetradecanoyl-CoA; LPA(i-14:0/0:0); NAD; NADH; PA(i-14:0/i-17:0); PG(i-14:0/i-17:0); PGP(i-14:0/i-17:0); Phosphate; Pyrophosphate; Water

Steps
1. NADH + Dihydroxyacetone phosphate + Hydrogen Ion => NAD + Glycerol 3-phosphate; catalyst: Glycerol-3-phosphate dehydrogenase [NAD(+)], cytoplasmic (GPD1)
2. Isotetradecanoyl-CoA + Glycerol 3-phosphate => Coenzyme A + LPA(i-14:0/0:0); catalyst: Glycerol-3-phosphate acyltransferase 1, mitochondrial (GPAM)
3. LPA(i-14:0/0:0) + Isoheptadecanoyl-CoA => Coenzyme A + PA(i-14:0/i-17:0); catalyst: 1-acyl-sn-glycerol-3-phosphate acyltransferase epsilon (AGPAT5)
4. Cytidine triphosphate + PA(i-14:0/i-17:0) => CDP-DG(i-14:0/i-17:0) + Pyrophosphate; catalyst: Phosphatidate cytidylyltransferase 2 (CDS2); EC 2.7.7.41
5. CDP-DG(i-14:0/i-17:0) + Glycerol 3-phosphate => Cytidine monophosphate + PGP(i-14:0/i-17:0); catalyst: CDP-diacylglycerol--glycerol-3-phosphate 3-phosphatidyltransferase, mitochondrial (PGS1); EC 2.7.8.5
6. PGP(i-14:0/i-17:0) + Water => PG(i-14:0/i-17:0) + Phosphate; catalyst: Phosphatidylglycerophosphatase and protein-tyrosine phosphatase 1 (PTPMT1)
7. PG(i-14:0/i-17:0) + CDP-DG(i-14:0/i-22:0) => Cytidine monophosphate + CL(i-14:0/i-17:0/i-14:0/i-22:0); catalyst: Cardiolipin synthase (CRLS1)

Linked pathways
Glycolysis via Dihydroxyacetone phosphate

References
PMID 16678169, PMID 21173190, PMID 22409430, PMID 18238778, PMID 16460752, PMID 24549054, PMID 7772607, PMID 14702039, PMID 17974005